One subsystem of 1574262.0 (lanl/friendlyNets), a genome-scale metabolic model of Sutterella sp. KLE1602: 10 reactions and 9 genes.
The model file names no subsystems; reactions are grouped by the subsystem or pathway that their identifiers have in BiGG, VMH, KEGG or MetaCyc, so a group may be only a fragment of its pathway.

reaction | equation | compartment | EC | gene rule | PMID
biotin synthase | Dethiobiotin + 2 S-Adenosyl-L-methionine + L-Cysteine => L-Alanine + 2 L-Methionine + BIOT + 2 5'-Deoxyadenosine | cytosol | 2.8.1.6 | WP_005434762.1 | -
rxn41452_c0 | S-Adenosyl-L-methionine + Malonyl-acyl-carrierprotein- => S-Adenosyl-homocysteine + Malonyl-acp-methyl-ester | cytosol | 2.1.1.197 | - | -
3-oxo-glutaryl-[acp] methyl ester synthase | Malonyl-acp-methyl-ester + Malonyl-acyl-carrierprotein- <=> CO2 + ACP + 3-Ketoglutaryl-ACP-methyl-ester | cytosol | - | WP_062334390.1 or WP_062332957.1 or WP_062334384.1 | -
3-oxo-glutaryl-[acp] methyl ester reductase | 3-Ketoglutaryl-ACP-methyl-ester + NADPH + H+ <=> 3-Hydroxyglutaryl-ACP-methyl-ester + NADP | cytosol | 1.1.1.100 | WP_062332961.1 or WP_062334387.1 | -
RXN-11477 | 3-Hydroxyglutaryl-ACP-methyl-ester => H2O + Enoylglutaryl-ACP-methyl-esters | cytosol | 4.2.1.59 | WP_005434915.1 | -
RXN-11478 | Enoylglutaryl-ACP-methyl-esters + NADPH + H+ <=> Glutaryl-ACP-methyl-esters + NADP | cytosol | 1.3.1.10 | WP_062333674.1 | -
RXN-11479 | Malonyl-acyl-carrierprotein- + Glutaryl-ACP-methyl-esters => CO2 + ACP + 3-Ketopimeloyl-ACP-methyl-esters | cytosol | 2.3.1.41 | WP_062334390.1 or WP_062334384.1 | -
3-oxo-pimeloyl-[acp] methyl ester reductase | 3-Ketopimeloyl-ACP-methyl-esters + NADPH + H+ <=> NADP + 3-hydroxypimeloyl-ACP-methyl-esters | cytosol | 1.1.1.100 | WP_062332782.1 or WP_062332961.1 or WP_062334387.1 | -
RXN-11481 | 3-hydroxypimeloyl-ACP-methyl-esters => H2O + Enoylpimeloyl-ACP-methyl-esters | cytosol | 4.2.1.59 | WP_005434915.1 | -
RXN-11482 | Enoylpimeloyl-ACP-methyl-esters + NADPH + H+ <=> O-[S-(6-methoxycarbonylhexanoyl)pantetheine-4'-phosphoryl]-L-serine(1-) residue + NADP | cytosol | 1.3.1.10 | WP_062333674.1 | -

Genes: WP_062332961.1, WP_062334387.1, WP_062333674.1, WP_005434915.1, WP_062334390.1, WP_062332957.1, WP_062334384.1, WP_062332782.1, WP_005434762.1

Subsystem: biotin biosynthesis I